Terpenoid backbone biosynthesis in Streptococcus pyogenes STAB901
Subsystem of 1440772.3 (emmamglass/PATHGENN), a genome-scale metabolic model of Streptococcus pyogenes STAB901. It holds 12 reactions and 12 genes.
The model file names no subsystems; reactions are grouped by the subsystem or pathway that their identifiers have in BiGG, VMH, KEGG or MetaCyc, so a group may be only a fragment of its pathway.
Identifiers like spyo:STAB901_03685 are KEGG genes, often of other species, which seem to stand in for this genome's matching genes.

reaction | equation | compartment | EC | gene rule | PMID
rxn20592_c: Atp:(R)-5-Phosphomevalonate Phosphotransferase | 5-phosphomevalonate + ATP + H+ <=> 5-diphosphomevalonate + ADP | cytosol | 2.7.4.2 | spyo:STAB901_03685 | -
rxn00829_c: Atp:(R)-5-Diphosphomevalonate Carboxy-Lyase (Adding Atp; Isopentenyl-Diphosphate-Forming) | 5-diphosphomevalonate + ATP => Isopentenyldiphosphate + ADP + Phosphate + CO2 | cytosol | 4.1.1.33 | spg:SpyM3_0596 or sph:MGAS10270_Spy0741 | -
rxn38104_c: (2E,6E)-farnesyl diphosphate synthase | Geranyldiphosphate + Isopentenyldiphosphate => Farnesyldiphosphate + PPi + H+ | cytosol | 2.5.1.10 | spi:MGAS10750_Spy1338 | -
rxn38099_c: Trans,Trans-Farnesyl-Diphosphate:Isopentenyl-Diphosphate Farnesyltranstransferase | Isopentenyldiphosphate + Farnesyldiphosphate => Geranylgeranyl diphosphate + PPi + H+ | cytosol | 2.5.1.29 | spi:MGAS10750_Spy1338 | -
rxn38135_c: (2E,6E)-farnesyl diphosphate synthetase | DMAPP + Isopentenyldiphosphate => PPi + H+ + Geranyldiphosphate | cytosol | 2.5.1.1 | spi:MGAS10750_Spy1338 | -
rxn19936_c: Isopentenylpyrophosphate Isomerase | Isopentenyldiphosphate <=> DMAPP | cytosol | 5.3.3.2 | spy:SPy_0879 | -
rxn32376_c: Di-Trans,Poly-Cis-Decaprenyl-Diphosphate:Isopentenyl-Diphosphate | trans,trans,cis-Geranylgeranyl diphosphate + 7 Isopentenyldiphosphate => 7 PPi + 7 H+ + Bactoprenyl diphosphate | cytosol | 2.5.1.31 | spj:MGAS2096_Spy1699 | -
rxn27525_c: Cdp-Me Kinase | 4--cytidine5-diphospho-2-C-methyl-D-erythritol + ATP <=> 2-phospho-4--cytidine5-diphospho-2-C-methyl-D-erythritol + ADP + H+ | cytosol | 2.7.1.148 | sdg:SDE12394_00460 or sds:SDEG_0125 | -
rxn26481_c: (E)-4-hydroxy-3-methylbut-2-en-1-yl diphosphate reductase | 1-Hydroxy-2-methyl-2-butenyl 4-diphosphate + NADH + H+ => H2O + NAD + DMAPP | cytosol | 1.17.1.2 | sth:STH1670 or piv:NCTC13079_00754 | -
rxn19956_c: (E)-4-hydroxy-3-methylbut-2-en-1-yl diphosphate reductase | NADPH + H+ + 1-Hydroxy-2-methyl-2-butenyl 4-diphosphate => H2O + NADP + Isopentenyldiphosphate | cytosol | 1.17.1.2 | sth:STH1670 or piv:NCTC13079_00754 | -
rxn37685_c: Hydroxymethylglutaryl-Coa Reductase | Mevalonic acid + 2 NAD + CoA <=> HMG-CoA + 2 NADH + 2 H+ | cytosol | 1.1.1.88 | spy:SPy_0880 | -
rxn19646_c: 1-Deoxy-D-xylulose-5-phosphate isomeroreductase | 2-C-methyl-D-erythritol4-phosphate + NADP <=> 1-deoxy-D-xylulose5-phosphate + NADPH + H+ | cytosol | 1.1.1.267 | psim:KR76_10670 | -

Genes: spyo:STAB901_03685, sdg:SDE12394_00460, sds:SDEG_0125, spg:SpyM3_0596, sph:MGAS10270_Spy0741, spi:MGAS10750_Spy1338, spy:SPy_0879, sth:STH1670, piv:NCTC13079_00754, spj:MGAS2096_Spy1699, spy:SPy_0880, psim:KR76_10670